AGORA2 Helicobacter pylori Lithuania75: Tyrosine metabolism
Organism: Helicobacter pylori Lithuania75
6 reactions and 6 genes.
Reactions are grouped by the subsystem they have in other AGORA2 strains.

reaction | equation | compartment | EC | gene rule | PMID
34DHOXPEGOX: 3, 4-Dihydroxyphenylethyleneglycol:NAD+ Oxidoreductase | 3,4-Dihydroxymandelaldehyde + H+ + NADH <=> 3,4-Dihydroxyphenylethyleneglycol + NAD+ | cytoplasm | 1.1.1.1 | HPLT_RS05290 | -
L_AROND: Arogenate dehydrogenase (NAD+) | L-Arogenate + NAD+ <=> CO2 + NADH + L-tyrosine | cytoplasm | 1.3.1.43 | 907237.3.1382_24.peg | -
TYRTA: Tyrosine Transaminase | 2-Oxoglutarate + L-tyrosine <=> 3-(4-hydroxyphenyl)pyruvate + L-glutamate | cytoplasm | 2.6.1.1, 2.6.1.5, 2.6.1.57, 2.6.1.9 | 907237.3.671_10_21.peg | -
PPND: prephenate dehydrogenase | NAD+ + Prephenate => 3-(4-hydroxyphenyl)pyruvate + CO2 + NADH | cytoplasm | 1.3.1.12 | 907237.3.1382_24.peg | -
PPND2: PrephenateNADP+ oxidoreductase(decarboxylating) | NADP+ + Prephenate => 3-(4-hydroxyphenyl)pyruvate + CO2 + NADPH | cytoplasm | 1.3.1.13 | HPLT_RS06715 or WP_041200835.1 | -
PTPT: ATP:[protein]-L-tyrosine O-phosphotransferase (receptor-type) | ATP + H+ + Protein tyrosine <=> Protein Tyrosine Phosphate + ADP | cytoplasm | - | WP_001168573.1 | -